AGORA2 Salmonella enterica subsp enterica serovar Agona str 51 E 09: Glyoxylate and dicarboxylate metabolism
Organism: Salmonella enterica subsp enterica serovar Agona str 51 E 09
13 reactions and 37 genes.

1. 2-Hydroxy-3-oxoadipate glyoxylate-lyase (carboxylating) (2H3OGL)
   2-Hydroxy-3-oxoadipate + CO2 ⇌ 2-Oxoglutarate + glyoxylate + H+  (cytosol)
   Genes: SA51_RS17955

2. glyoxalate carboligase (GLXCL), EC 4.1.1.47
   2 glyoxylate + H+ → 2-Hydroxy-3-oxopropanoate + CO2  (cytosol)
   Genes: SA51_RS13325 or WP_001096868.1

3. hydroxypyruvate isomerase (HPYRI), EC 5.3.1.22
   3-hydroxypyruvate ⇌ 2-Hydroxy-3-oxopropanoate  (cytosol)
   Genes: SA51_RS17525 or SA51_RS13330 or WP_006493798.1

4. tartronate semialdehyde reductase irreversible (TRSAR)
   2-Hydroxy-3-oxopropanoate + H+ + NADH → D-glycerate + NAD+  (cytosol)
   Genes: (SA51_RS13335 or SA51_RS09040 or WP_000178106.1 or WP_000765815.1) or (SA51_RS13335 or SA51_RS09040 or WP_000765815.1 or WP_000178106.1)

5. Glycerate Kinase (GLYCK2), EC 2.7.1.165, 2.7.1.31
   ATP + D-glycerate → D-Glycerate 2-phosphate + ADP + H+  (cytosol)
   Genes: SA51_RS24690 or SA51_RS08385

6. tartronate semialdehyde reductase, NADP (TRSARry), EC 1.1.1.60
   2-Hydroxy-3-oxopropanoate + H+ + NADPH ⇌ D-glycerate + NADP+  (cytosol)
   Genes: (SA51_RS09040 or SA51_RS13335 or WP_000765815.1 or WP_000178106.1) or (SA51_RS09040 or SA51_RS13335 or WP_000765815.1 or WP_000178106.1)

7. Glyoxylate Oxidase (GLXO1)
   glyoxylate + H2O + NAD+ → 2 H+ + NADH + oxalate(2-)  (cytosol)
   Genes: WP_000183988.1 or WP_001097674.1 or WP_001075642.1 or WP_000985847.1 or SA51_RS07800 or WP_000153505.1

8. Glyoxylate synthase, reversible (GLXS), EC 2.3.3.9
   CoA + H+ + L-malate ⇌ Acetyl-CoA + glyoxylate + H2O  (cytosol)
   Genes: 1265628.3.2718_44.peg

9. formamidase (FORAMD), EC 3.5.1.49
   Formamide + H2O → Formate + Ammonium  (cytosol)

10. Formate Dehydrogenase (FDH), EC 1.2.1.2
   Formate + NAD+ → CO2 + NADH  (cytosol)
   Genes: SA51_RS14270 or (SA51_RS05700 or SA51_RS05705) or SA51_RS14275 or (SA51_RS06090 or SA51_RS06095) or SA51_RS18385 or SA51_RS18390 or SA51_RS18395

11. lacaldehyde reductase (S-propane-1,2-diol forming) (LCARS), EC 1.1.1.77
   H+ + (S)-lactaldehyde + NADH ⇌ (S)-propane-1,2-diol + NAD+  (cytosol)
   Genes: (SA51_RS17840 or WP_000009261.1 or WP_000013562.1) or (WP_000013562.1 or SA51_RS17840 or WP_000009261.1)

12. Phosphoglycolate Phosphatase (PGLYCP), EC 3.1.3.18
   2-phosphonatoglycolate(3-) + H2O → glycolate + phosphate  (cytosol)
   Genes: SA51_RS27775 or WP_000359652.1

13. L(+)-tartrate dehydratase (TARTD), EC 4.2.1.32
   L-tartrate → H2O + Oxaloacetate  (cytosol)
   Genes: SA51_RS13155 or (SA51_RS24435 or SA51_RS13150 or SA51_RS29575)

Genes: SA51_RS17955, SA51_RS14270, SA51_RS05700, SA51_RS05705, SA51_RS14275, SA51_RS06090, SA51_RS06095, SA51_RS18385, SA51_RS18390, SA51_RS18395, SA51_RS13325, WP_001096868.1, WP_000183988.1, WP_001097674.1, WP_001075642.1, WP_000985847.1, SA51_RS07800, WP_000153505.1, 1265628.3.2718_44.peg, SA51_RS24690, SA51_RS08385, SA51_RS17525, SA51_RS13330, WP_006493798.1, SA51_RS17840, WP_000009261.1, WP_000013562.1, SA51_RS27775, WP_000359652.1, SA51_RS13155, SA51_RS24435, SA51_RS13150, SA51_RS29575, SA51_RS13335, SA51_RS09040, WP_000178106.1, WP_000765815.1